Cardiolipin Biosynthesis CL(22:6(4Z,7Z,10Z,13Z,16Z,19Z)/18:0/20:4(5Z,8Z,11Z,14Z)/20:2(11Z,14Z)) (SMP0239364)

Organism: Homo sapiens
Category: Metabolite Pathway / Metabolic

Description
Cardiolipin (CL) is an important component of the inner mitochondrial membrane where it constitutes about 20% of the total lipid composition. It is essential for the optimal function of numerous enzymes that are involved in mitochondrial energy metabolism (Wikipedia). Cardiolipin biosynthesis occurs mainly in the mitochondria, but there also exists an alternative synthesis route for CDP-diacylglycerol that takes place in the endoplasmic reticulum. This second route may supplement this pathway. All membrane-localized enzymes are coloured dark green in the image. First, dihydroxyacetone phosphate (or glycerone phosphate) from glycolysis is used by the cytosolic enzyme glycerol-3-phosphate dehydrogenase [NAD(+)] to synthesize sn-glycerol 3-phosphate. Second, the mitochondrial outer membrane enzyme glycerol-3-phosphate acyltransferase esterifies an acyl-group to the sn-1 position of sn-glycerol 3-phosphate to form 1-acyl-sn-glycerol 3-phosphate (lysophosphatidic acid or LPA). Third, the enzyme 1-acyl-sn-glycerol-3-phosphate acyltransferase converts LPA into phosphatidic acid (PA or 1,2-diacyl-sn-glycerol 3-phosphate) by esterifying an acyl-group to the sn-2 position of the glycerol backbone. PA is then transferred to the inner mitochondrial membrane to continue cardiolipin synthesis. Fourth, magnesium-dependent phosphatidate cytidylyltransferase catalyzes the conversion of PA into CDP-diacylglycerol. Fifth, CDP-diacylglycerol--glycerol-3-phosphate 3-phosphatidyltransferase synthesizes phosphatidylglycerophosphate (PGP). Sixth, phosphatidylglycerophosphatase and protein-tyrosine phosphatase dephosphorylates PGP to form phosphatidylglycerol (PG). Last, cardiolipin synthase catalyzes the synthesis of cardiolipin by transferring a phosphatidyl group from a second CDP-diacylglycerol to PG. It requires a divalent metal cation cofactor.

Reactions among these elements
1. Dihydroxyacetone phosphate + NADH => Glycerol 3-phosphate + NAD; catalyst: Glycerol-3-phosphate dehydrogenase [NAD(+)], cytoplasmic (GPD1)
2. Docosahexaenoyl-CoA + Glycerol 3-phosphate => Coenzyme A + LysoPA(22:6(4Z,7Z,10Z,13Z,16Z,19Z)/0:0); catalyst: Glycerol-3-phosphate acyltransferase (GPAM)
3. LysoPA(22:6(4Z,7Z,10Z,13Z,16Z,19Z)/0:0) + Stearoyl-CoA => PA(22:6(4Z,7Z,10Z,13Z,16Z,19Z)/18:0) + Coenzyme A; catalyst: 1-Acyl-sn-glycerol-3-phosphate acyltransferase epsilon (AGPAT5)
4. Cytidine triphosphate + PA(22:6(4Z,7Z,10Z,13Z,16Z,19Z)/18:0) => Pyrophosphate + CDP-DG(22:6(4Z,7Z,10Z,13Z,16Z,19Z)/18:0); catalyst: Phosphatidate cytidylyltransferase 2 (CDS2)
5. CDP-DG(22:6(4Z,7Z,10Z,13Z,16Z,19Z)/18:0) + Glycerol 3-phosphate => PGP(22:6(4Z,7Z,10Z,13Z,16Z,19Z)/18:0) + Cytidine monophosphate; catalyst: CDP-diacylglycerol--glycerol-3-phosphate 3-phosphatidyltransferase, mitochondrial (PGS1)

Proteins
Glycerol-3-phosphate dehydrogenase [NAD(+)], cytoplasmic (GPD1, P21695); 1-Acyl-sn-glycerol-3-phosphate acyltransferase epsilon (AGPAT5, Q9NUQ2); Phosphatidate cytidylyltransferase 2 (CDS2, O95674); CDP-diacylglycerol--glycerol-3-phosphate 3-phosphatidyltransferase, mitochondrial (PGS1, Q32NB8); Phosphatidylglycerophosphatase and protein-tyrosine phosphatase 1 (PTPMT1, Q8WUK0); Cardiolipin synthase (CRLS1, Q9UJA2); Glycerol-3-phosphate acyltransferase

Genes in the diagram
GPAM

Metabolites
CDP-DG(20:4(5Z,8Z,11Z,14Z)/20:2(11Z,14Z)); CDP-DG(22:6(4Z,7Z,10Z,13Z,16Z,19Z)/18:0); Coenzyme A; Cytidine monophosphate; Cytidine triphosphate; Dihydroxyacetone phosphate; Docosahexaenoyl-CoA; Glycerol 3-phosphate; Hydrogen Ion; LysoPA(22:6(4Z,7Z,10Z,13Z,16Z,19Z)/0:0); NAD; NADH; PA(22:6(4Z,7Z,10Z,13Z,16Z,19Z)/18:0); PG(16:0/16:0); PGP(22:6(4Z,7Z,10Z,13Z,16Z,19Z)/18:0); Phosphate; Pyrophosphate; Stearoyl-CoA; Water

References
PMID 16678169, PMID 21173190, PMID 22409430, PMID 18238778, PMID 16460752, PMID 24549054, PMID 7772607, PMID 14702039, PMID 17974005